AGORA2 Escherichia coli MP021561 3: Glycine, serine, alanine, and threonine metabolism
Organism: Escherichia coli MP021561 3
23 reactions and 40 genes.

1. Aminoacetone:Oxygen Oxidoreductase (Deaminating) (Flavin-Containing) (AACTOOR), EC 1.4.3.21, 1.4.3.4, 1.4.3.6
   ammonioacetone + Water + O2 => Hydrogen peroxide + methylglyoxal + Ammonium  (cytosol)
   Genes: ECMP0215613_RS10655

2. aspartate kinase, irreversible (ASPKi)
   L-aspartate + ATP => 4-Phospho-L-aspartate + ADP  (cytosol)
   Genes: 1116137.3.4854.peg or 1116137.3.4936.peg or 1116137.3.5420.peg

3. aspartate-semialdehyde dehydrogenase (ASAD), EC 1.2.1.11
   L-Aspartate 4-semialdehyde + Nicotinamide adenine dinucleotide phosphate + hydrogenphosphate <=> 4-Phospho-L-aspartate + proton + Nicotinamide adenine dinucleotide phosphate - reduced  (cytosol)
   Genes: 1116137.3.2974_2.peg or 1116137.3.4219_2.peg

4. choline dehydrogenase (CHOLD), EC 1.1.1.-, 1.1.1.1
   Choline + Nicotinamide adenine dinucleotide => betaine aldehyde + proton + Nicotinamide adenine dinucleotide - reduced  (cytosol)
   Genes: ECMP0215613_RS04550 or (ECMP0215613_RS11085 or ECMP0215613_RS26130 or ECMP0215613_RS22570 or ECMP0215613_RS04680 or ECMP0215613_RS29600 or WP_000855625.1 or ECMP0215613_RS09925 or WP_000061766.1)

5. betaine-aldehyde dehydrogenase (BETALDHx), EC 1.2.1.8
   betaine aldehyde + Water + Nicotinamide adenine dinucleotide => glycine betaine + 2 proton + Nicotinamide adenine dinucleotide - reduced  (cytosol)
   Genes: ECMP0215613_RS04555

6. betaine-aldehyde dehydrogenase (BETALDHy), EC 1.2.1.8
   betaine aldehyde + Water + Nicotinamide adenine dinucleotide phosphate => glycine betaine + 2 proton + Nicotinamide adenine dinucleotide phosphate - reduced  (cytosol)
   Genes: ECMP0215613_RS04555

7. homoserine dehydrogenase (NADH) (HSDx), EC 1.1.1.3
   L-homoserine + Nicotinamide adenine dinucleotide <=> L-Aspartate 4-semialdehyde + proton + Nicotinamide adenine dinucleotide - reduced  (cytosol)
   Genes: 1116137.3.4854_1.peg or 1116137.3.5420_1.peg

8. homoserine dehydrogenase (NADPH) (HSDy), EC 1.1.1.3
   L-homoserine + Nicotinamide adenine dinucleotide phosphate <=> L-Aspartate 4-semialdehyde + proton + Nicotinamide adenine dinucleotide phosphate - reduced  (cytosol)
   Genes: 1116137.3.4854.peg or 1116137.3.5420.peg

9. homoserine kinase (HSK), EC 2.7.1.39
   ATP + L-homoserine => ADP + proton + O-phosphonato-L-homoserine(2-)  (cytosol)
   Genes: 1116137.3.5421_6.peg

10. Threonine Synthase (THRS), EC 4.2.3.1
   Water + O-phosphonato-L-homoserine(2-) => hydrogenphosphate + L-threonine  (cytosol)
   Genes: 1116137.3.5422.peg

11. Threonine aldolase (THRAi)
   L-threonine => Acetaldehyde + Glycine  (cytosol)
   Genes: 1116137.3.1475.peg

12. glycine-cleavage complex (GCCa), EC 1.4.4.2
   Glycine + proton + Lipoylprotein => S-Aminomethyldihydrolipoylprotein + Carbon dioxide  (cytosol)
   Genes: ECMP0215613_RS18155

13. glycine cleavage complex (GCCb), EC 2.1.2.10
   S-Aminomethyldihydrolipoylprotein + 5,6,7,8-Tetrahydrofolate => Dihydrolipolprotein + 5,10-Methylenetetrahydrofolate + Ammonium  (cytosol)
   Genes: (ECMP0215613_RS18165 and ECMP0215613_RS18160) or (WP_000173474.1 or WP_001028614.1 or ECMP0215613_RS15875)

14. glycine-cleavage complex (GCCc), EC 1.8.1.4
   Dihydrolipolprotein + Nicotinamide adenine dinucleotide => proton + Lipoylprotein + Nicotinamide adenine dinucleotide - reduced  (cytosol)
   Genes: ECMP0215613_RS03595 or (ECMP0215613_RS18160 and ECMP0215613_RS18155) or unknown genes and ECMP0215613_RS18160)

15. Glycine Hydroxymethyltransferase, Reversible (GHMT2r), EC 2.1.2.1
   L-serine + 5,6,7,8-Tetrahydrofolate <=> Glycine + Water + 5,10-Methylenetetrahydrofolate  (cytosol)
   Genes: 1116137.3.3195.peg

16. glycine C-acetyltransferase (GLYAT), EC 2.3.1.29
   Acetyl-CoA + Glycine <=> L-2-amino-3-oxobutanoic acid + Coenzyme A  (cytosol)
   Genes: 1116137.3.3799_5.peg or 1116137.3.4523_4.peg

17. L-threonine dehydrogenase (THRD), EC 1.1.1.103
   Nicotinamide adenine dinucleotide + L-threonine => L-2-amino-3-oxobutanoic acid + proton + Nicotinamide adenine dinucleotide - reduced  (cytosol)
   Genes: 1116137.3.4522.peg

18. L-Threonine Deaminase (THRD_L), EC 4.3.1.19
   L-threonine => 2-Oxobutanoate + Ammonium  (cytosol)
   Genes: 1116137.3.3950_2.peg or 1116137.3.4674_3.peg

19. O-carbamoyl-L-serine ammonia-lyase (decarboxylating; pyruvate-forming) (OCSERAL)
   Water + proton + O-Carbamoyl-L-serine <=> Carbon dioxide + 2 Ammonium + Pyruvate  (cytosol)
   Genes: WP_000626410.1

20. 3-Phospho-D-glycerateNAD+ 2-oxidoreductase (PGCDr), EC 1.1.1.95
   3-Phospho-D-glycerate + Nicotinamide adenine dinucleotide <=> 3-phosphonatooxypyruvate(3-) + proton + Nicotinamide adenine dinucleotide - reduced  (cytosol)
   Genes: 1116137.3.1655.peg

21. Phosphoserine Transaminase (PSERT), EC 2.6.1.52
   3-phosphonatooxypyruvate(3-) + L-glutamate => 2-Oxoglutarate + O-Phospho-L-serine  (cytosol)
   Genes: 1116137.3.1519_2.peg

22. Phosphoserine Phosphatase (L-Serine) (PSP_L), EC 3.1.3.3
   Water + O-Phospho-L-serine => hydrogenphosphate + L-serine  (cytosol)
   Genes: 1116137.3.5403_4.peg

23. d_Serine deaminase (SERD_D), EC 4.3.1.18
   D-serine => Ammonium + Pyruvate  (cytosol)
   Genes: WP_000426426.1 or ECMP0215613_RS15215

Genes: ECMP0215613_RS10655, 1116137.3.2974_2.peg, 1116137.3.4219_2.peg, 1116137.3.4854.peg, 1116137.3.4936.peg, 1116137.3.5420.peg, ECMP0215613_RS04555, ECMP0215613_RS04550, ECMP0215613_RS11085, ECMP0215613_RS26130, ECMP0215613_RS22570, ECMP0215613_RS04680, ECMP0215613_RS29600, WP_000855625.1, ECMP0215613_RS09925, WP_000061766.1, ECMP0215613_RS18155, ECMP0215613_RS18165, ECMP0215613_RS18160, WP_000173474.1, WP_001028614.1, ECMP0215613_RS15875, ECMP0215613_RS03595, 1116137.3.3195.peg, 1116137.3.3799_5.peg, 1116137.3.4523_4.peg, 1116137.3.4854_1.peg, 1116137.3.5420_1.peg, 1116137.3.5421_6.peg, WP_000626410.1, 1116137.3.1655.peg, 1116137.3.1519_2.peg, 1116137.3.5403_4.peg, WP_000426426.1, ECMP0215613_RS15215, 1116137.3.1475.peg, 1116137.3.4522.peg, 1116137.3.3950_2.peg, 1116137.3.4674_3.peg, 1116137.3.5422.peg